Sphingolipid metabolism in Gardnerella vaginalis
Subsystem of 2702.169 (emmamglass/bacterialvaginosis_interactions), a genome-scale metabolic model of Gardnerella vaginalis. It holds 6 reactions and 5 genes.
The model file names no subsystems; reactions are grouped by the subsystem or pathway that their identifiers have in BiGG, VMH, KEGG or MetaCyc, so a group may be only a fragment of its pathway.
Gene identifiers with a prefix, such as lrs:PX52LOC_03356, appear to be sequence matches in KEGG and can belong to other species.

1. R06099, EC 3.2.1.23
   LacCer + H2O ⇌ alpha-D-Galactose + Glucocerebroside  (cytosol)
   Genes: lrs:PX52LOC_03356 or alus:STSP2_02529 or gvh:HMPREF9231_1385

2. Sulfatide sulfohydrolase, EC 3.1.6.1, 3.1.6.8
   Sulfatide + H2O ⇌ Sulfate + H+ + Cerebroside  (cytosol)
   Genes: vir:X953_15095

3. Acylneuraminyl hydrolase, EC 3.2.1.18
   Cerebroside + 5-acetamido-3,5-dideoxy-D-glycero-beta-D-galacto-non-2-ulopyranosonate ⇌ GM4 + H2O  (cytosol)
   Genes: gvh:HMPREF9231_0063

4. ATP:sphinganine 1-phosphotransferase, EC 2.7.1.91
   Sphinganine + ATP ⇌ Sphinganine 1-phosphate + ADP + H+  (cytosol)

5. Sphinganine:NADP+ 3-oxidoreductase, EC 1.1.1.102
   NADP + Sphinganine ⇌ 3-Dehydrosphinganine + NADPH + H+  (cytosol)

6. Palmitoyl-CoA:L-serine C-palmitoyltransferase (decarboxylating), EC 2.3.1.50
   L-Serine + H+ + Palmitoyl-CoA ⇌ 3-Dehydrosphinganine + CoA + CO2  (cytosol)